One subsystem of AGORA2 Staphylococcus epidermidis UC7032, a genome-scale metabolic model of Staphylococcus epidermidis UC7032, version 2.01: 29 reactions and 47 genes.

reaction | equation | compartment | EC | gene rule | PMID
aldehyde dehydrogenase (aminoacetaldehyde, nad[c]) | Aminoacetaldehyde + H2O + NAD+ <=> Glycine + 2 H+ + NADH | cytosol | 1.2.1.3 | L086_RS09805 or WP_002475608.1 or L086_RS00280 or WP_002475118.1 or WP_002447113.1 or WP_038813226.1 | -
Acyl-CoA hydrolase | Acyl coenzyme A + H2O <=> R total + CoA + 2 H+ | cytosol | - | L086_RS09600 | -
acetoin dehydrogenase | (R)-Acetoin + NAD+ => Diacetyl + H+ + NADH | cytosol | 1.1.1.5 | L086_RS01770 | -
(R)-Acetoin racemase | (R)-Acetoin <=> (S)-Acetoin | cytosol | - | WP_002446262.1 or L086_RS03625 | -
(S)-alpha-hydroxyglutarate dehydrogenase | NAD+ + (S)-2-Hydroxyglutarate <=> 2-Oxoglutarate + H+ + NADH | cytosol | - | WP_002496783.1 | -
2-Oxogluterate synthase | CO2 + NADH + Succinyl-CoA => 2-Oxoglutarate + CoA + NAD+ | cytosol | 1.2.4.2, 1.8.1.4, 2.3.1.61 | L086_RS10250 or L086_RS10245 | -
alcohol dehydrogenase (glycerol) | D-Glyceraldehyde + H+ + NADH <=> Glycerol + NAD+ | cytosol | 1.1.1.1 | L086_RS08700 or WP_002500882.1 or L086_RS11155 or WP_002458223.1 | -
Dihydroxyacetone phosphotransferase | glycerone + Phosphoenolpyruvate => Dihydroxyacetone phosphate + Pyruvate | cytosol | 2.7.1.121 | L086_RS02880 or L086_RS02880 or L086_RS02885 or L086_RS02890 | -
2-aceto-2-hydroxybutanoate synthase | 2-Oxobutanoate + H+ + Pyruvate => (S)-2-Aceto-2-hydroxybutanoate + CO2 | cytosol | 2.2.1.6 | EQW00_RS04440 [WP_001830009.1] or WP_002458257.1 | -
D-Lactate Dehydrogenase | D-lactate + NAD+ <=> H+ + NADH + Pyruvate | cytosol | 1.1.1.28 | (L086_RS06105 or L086_RS09480) or (L086_RS06105 or L086_RS09480) | -
pyruvate formate lyase | CoA + Pyruvate => Acetyl-CoA + Formate | cytosol | 2.3.1.54 | L086_RS02995 or L086_RS02990 | -
acetaldehyde dehydrogenase (acetylating) | Acetaldehyde + CoA + NAD+ <=> Acetyl-CoA + H+ + NADH | cytosol | 1.2.1.10 | L086_RS08700 | -
Acetyl-CoA:carbon-dioxide ligase (ADP-forming) | Acetyl-CoA + Carboxybiotin-carboxyl-carrier protein => Holocarboxylase (biotin covalent bound to Lys residue of apoC) + Malonyl-CoA | cytosol | 6.4.1.2 | L086_RS05005 and L086_RS05010 | -
phosphotransacetylase | Acetyl-CoA + phosphate <=> Acetyl phosphate + CoA | cytosol | 2.3.1.8 | WP_002486803.1 or L086_RS04600 | -
acetate kinase | Acetate + ATP <=> Acetyl phosphate + ADP | cytosol | 2.7.2.1 | WP_038812787.1 or L086_RS05060 | -
acylphosphatase (2) | Acetyl phosphate + H2O => Acetate + H+ + phosphate | cytosol | 3.6.1.7 | L086_RS10190 | -
Pyrophosphate:acetate phosphotransferase | Acetate + Diphosphate => Acetyl phosphate + phosphate | cytosol | - | WP_002458101.1 or L086_RS02925 | -
pyruvate oxidase | H2O + Pyruvate + Ubiquinone-8 => Acetate + CO2 + Ubiquinol-8 | cytosol | 1.2.2.2 | L086_RS09390 or L086_RS09390 | -
pyruvate decarboxylase | H+ + Pyruvate => Acetaldehyde + CO2 | cytosol | 4.1.1.1 | (L086_RS01835 or WP_038813119.1) or (WP_038813119.1 or L086_RS01835) | -
pyruvate oxidase | H+ + O2 + phosphate + Pyruvate => Acetyl phosphate + CO2 + Hydrogen peroxide | cytosol | 1.2.3.3 | WP_002447089.1 | -
Hydroxyacylglutathione Hydrolase | H2O + (R)-S-lactoylglutathionate(1-) => Reduced glutathione + H+ + D-lactate | cytosol | 3.1.2.6 | L086_RS01115 or WP_002446535.1 | -
D-Lactate dehydrogenase irreversible | 2 Ferricytochrome c + D-lactate => 2 Ferrocytochrome C + 2 H+ + Pyruvate | cytosol | 1.1.2.4, 1.1.2.5 | L086_RS06105 or L086_RS09480 | -
D-lactate dehydrogenase | D-lactate + Ubiquinone-8 => Pyruvate + Ubiquinol-8 | cytosol | 1.1.2.4 | L086_RS06105 or L086_RS09480 | -
Lactaldehyde Dehydrogenase | H2O + (S)-lactaldehyde + NAD+ => 2 H+ + L-lactate + NADH | cytosol | 1.2.1.22 | L086_RS06095 or L086_RS06075 | -
S lactate acetaldehyde lyase formate forming | L-lactate => Acetaldehyde + Formate | cytosol | - | L086_RS00355 | -
L-Lactate dehydrogenase, irreversible | 2 Ferricytochrome c + L-lactate => 2 Ferrocytochrome C + 2 H+ + Pyruvate | cytosol | - | WP_002458258.1 or L086_RS07825 | -
L-Lactate dehydrogenase (ubiquinone) | L-lactate + Ubiquinone-8 => Pyruvate + Ubiquinol-8 | cytosol | 1.1.2.3 | WP_002458258.1 or L086_RS07825 | -
L-Lactate dehydrogenase (menaquinone) | L-lactate + Menaquinone 8 => Menaquinol 8 + Pyruvate | cytosol | 1.1.2.3 | WP_002458258.1 or L086_RS07825 | -
Malic Enzyme (NADP) | L-malate + NADP+ => CO2 + NADPH + Pyruvate | cytosol | 1.1.1.40 | L086_RS05015 | -

Genes: L086_RS09805, WP_002475608.1, L086_RS00280, WP_002475118.1, WP_002447113.1, WP_038813226.1, L086_RS08700, L086_RS05005, L086_RS05010, EQW00_RS04440, WP_002458257.1, WP_038812787.1, L086_RS05060, L086_RS09600, L086_RS01770, WP_002446262.1, L086_RS03625, L086_RS10190, WP_002496783.1, L086_RS10250, L086_RS10245, WP_002500882.1, L086_RS11155, WP_002458223.1, L086_RS02880, L086_RS02885, L086_RS02890, L086_RS06105, L086_RS09480, L086_RS01115, WP_002446535.1, L086_RS00355, L086_RS06095, L086_RS06075, WP_002458258.1, L086_RS07825, L086_RS05015, L086_RS02995, L086_RS02990, L086_RS09390, WP_002458101.1, L086_RS02925, WP_002486803.1, L086_RS04600, L086_RS01835, WP_038813119.1, WP_002447089.1

Subsystem: Pyruvate metabolism